A KEGG organism pathway
Organism: Alicycliphilus denitrificans K601 (Prokaryotes > Bacteria > Betaproteobacteria > Alicycliphilus)
Genes are placed on KEGG's reference pathway by orthology. The organism may not use every step.
Only part of this genome's gene assignments is listed here.

## Reaction sequence 1
Step 1: L-Serine <=> O-Acetyl-L-serine. L-Serine + Acetyl-CoA <=> O-Acetyl-L-serine + CoA (R00586, EC 2.3.1.30). Catalysed by serine O-acetyltransferase: Alide2_3764.
Step 2: O-Acetyl-L-serine + Hydrogen sulfide => L-Cysteine. O-Acetyl-L-serine + Hydrogen sulfide <=> L-Cysteine + Acetate (R00897, EC 2.5.1.47). Catalysed by cysteine synthase: Alide2_3503, Alide2_3580, Alide2_4091.

## Reaction sequence 2 (genes listed for only part of it)
Step 1: L-Aspartate => 4-Phospho-L-aspartate. ATP + L-Aspartate <=> ADP + 4-Phospho-L-aspartate (R00480, EC 2.7.2.4). Catalysed by aspartate kinase: Alide2_2314.
Step 2: 4-Phospho-L-aspartate => L-Aspartate 4-semialdehyde. L-Aspartate 4-semialdehyde + Orthophosphate + NADP+ <=> 4-Phospho-L-aspartate + NADPH + H+ (R02291, EC 1.2.1.11). Catalysed by aspartate-semialdehyde dehydrogenase: Alide2_1304.
Step 3: L-Aspartate 4-semialdehyde <=> L-Homoserine. L-Homoserine + NAD+ <=> L-Aspartate 4-semialdehyde + NADH + H+ (R01773, EC 1.1.1.3). Catalysed by homoserine dehydrogenase: Alide2_0020, Alide2_1175. Alternatively: L-Homoserine + NADP+ <=> L-Aspartate 4-semialdehyde + NADPH + H+ (R01775, EC 1.1.1.3). Catalysed by homoserine dehydrogenase: Alide2_0020, Alide2_1175.
Step 4: L-Homoserine <=> O-Succinyl-L-homoserine. Succinyl-CoA + L-Homoserine <=> CoA + O-Succinyl-L-homoserine (R01777, EC 2.3.1.46). Catalysed by homoserine O-acetyltransferase/O-succinyltransferase: Alide2_4718.
Step 5: O-Succinyl-L-homoserine => L-Cystathionine. Reaction R03260.
Step 6: From the product of step 3: L-Homoserine => O-Phospho-L-homoserine. Reaction R01771.
Step 7: O-Phospho-L-homoserine => L-Cystathionine. Reaction R13363.
Step 8: L-Cystathionine => L-Homocysteine. L-Cystathionine + H2O <=> L-Homocysteine + Ammonia + Pyruvate (R01286, EC 4.4.1.13). Catalysed by cysteine-S-conjugate beta-lyase: Alide2_2862.
Step 9: L-Homocysteine => L-Methionine. 5-Methyltetrahydrofolate + L-Homocysteine <=> Tetrahydrofolate + L-Methionine (R00946, EC 2.1.1.13). Catalysed by 5-methyltetrahydrofolate--homocysteine methyltransferase: Alide2_0108, Alide2_0193. Alternatively: 5-Methyltetrahydropteroyltri-L-glutamate + L-Homocysteine <=> Tetrahydropteroyltri-L-glutamate + L-Methionine (R04405, EC 2.1.1.14). Catalysed by 5-methyltetrahydropteroyltriglutamate--homocysteine methyltransferase: Alide2_2094.

## Reaction sequence 3 (genes listed for only part of it)
Step 1: L-Methionine => S-Adenosyl-L-methionine. Orthophosphate + Diphosphate + S-Adenosyl-L-methionine <=> ATP + L-Methionine + H2O (R00177, EC 2.5.1.6). Catalysed by S-adenosylmethionine synthetase: Alide2_0777.
Step 2: S-Adenosyl-L-methionine => S-Adenosyl-L-homocysteine. S-Adenosyl-L-methionine + DNA cytosine <=> S-Adenosyl-L-homocysteine + 5-Methylcytosine in DNA (R04858, EC 2.1.1.37). Catalysed by DNA (cytosine-5)-methyltransferase 1: Alide2_4815.
Step 3: S-Adenosyl-L-homocysteine => L-Homocysteine. S-Adenosyl-L-homocysteine + H2O <=> Adenosine + L-Homocysteine (R00192, EC 3.13.2.1). Catalysed by adenosylhomocysteinase: Alide2_0657.
Step 4: L-Serine + L-Homocysteine => L-Cystathionine. Reaction R01290.

## Further reactions
* S-Adenosyl-L-methionine => S-Adenosylmethioninamine. S-Adenosyl-L-methionine + H+ <=> S-Adenosylmethioninamine + CO2 (R00178, EC 4.1.1.50). Catalysed by S-adenosylmethionine decarboxylase: Alide2_0817.
* S-Adenosylmethioninamine => 5'-Methylthioadenosine. S-Adenosylmethioninamine + Putrescine <=> 5'-Methylthioadenosine + Spermidine (R01920, EC 2.5.1.16). Catalysed by spermidine synthase: Alide2_0816, Alide2_4686.
* 5'-Methylthioadenosine => 5-Methylthio-D-ribose. 5'-Methylthioadenosine + H2O <=> Adenine + 5-Methylthio-D-ribose (R01401, EC 3.2.2.9). Catalysed by adenosylhomocysteine nucleosidase: Alide2_4494.
* 5'-Methylthioadenosine => S-Methyl-5-thio-D-ribose 1-phosphate. 5'-Methylthioadenosine + Orthophosphate <=> Adenine + S-Methyl-5-thio-D-ribose 1-phosphate (R01402, EC 2.4.2.28). Catalysed by purine-nucleoside/S-methyl-5'-thioadenosine phosphorylase / adenosine deaminase: Alide2_2453.
* 4-Methylthio-2-oxobutanoic acid => L-Methionine. 4-Methylthio-2-oxobutanoic acid + L-Glutamate <=> L-Methionine + 2-Oxoglutarate (R07396, EC 2.6.1.57). Catalysed by aromatic-amino-acid transaminase: Alide2_2394.
* S-Adenosyl-L-homocysteine => S-Ribosyl-L-homocysteine. S-Adenosyl-L-homocysteine + H2O <=> S-Ribosyl-L-homocysteine + Adenine (R00194, EC 3.2.2.9). Catalysed by adenosylhomocysteine nucleosidase: Alide2_4494.
* Methanethiol => L-Methionine. O-Acetyl-L-homoserine + Methanethiol <=> L-Methionine + Acetate (R00651, EC 2.5.1.49). Catalysed by O-acetylhomoserine (thiol)-lyase: Alide2_2124, Alide2_2923.
* L-Homoserine => O-Acetyl-L-homoserine. Acetyl-CoA + L-Homoserine <=> CoA + O-Acetyl-L-homoserine (R01776, EC 2.3.1.31). Catalysed by homoserine O-acetyltransferase/O-succinyltransferase: Alide2_4718.
* O-Acetyl-L-homoserine => L-Homocysteine. O-Acetyl-L-homoserine + Hydrogen sulfide <=> L-Homocysteine + Acetate (R01287, EC 2.5.1.49). Catalysed by O-acetylhomoserine (thiol)-lyase: Alide2_2124, Alide2_2923.
* O-Acetyl-L-homoserine => L-Homocysteine. O-Acetyl-L-homoserine + Thiosulfate + Thioredoxin + H+ <=> L-Homocysteine + Sulfite + Thioredoxin disulfide + Acetate (R02026). Catalysed by O-acetylhomoserine (thiol)-lyase: Alide2_2124, Alide2_2923.
* 2-Oxobutanoate <=> (S)-2-Aminobutanoate. (S)-2-Aminobutanoate + 2-Oxoglutarate <=> 2-Oxobutanoate + L-Glutamate (R10991, EC 2.6.1.42). Catalysed by branched-chain amino acid aminotransferase: Alide2_0244.
* (S)-2-Aminobutanoate => gamma-L-Glutamyl-L-2-aminobutyrate. ATP + L-Glutamate + (S)-2-Aminobutanoate <=> ADP + Orthophosphate + gamma-L-Glutamyl-L-2-aminobutyrate (R10993, EC 6.3.2.2). Catalysed by glutamate---cysteine ligase: Alide2_2262, Alide2_4454.
* L-Cysteine <=> Pyruvate. L-Cysteine + H2O <=> Hydrogen sulfide + Pyruvate + Ammonia (R00782, EC 4.4.1.13). Catalysed by cysteine-S-conjugate beta-lyase: Alide2_2862.
* 3-Sulfino-L-alanine => 3-Sulfinylpyruvate. 3-Sulfino-L-alanine + 2-Oxoglutarate <=> 3-Sulfinylpyruvate + L-Glutamate (R02619, EC 2.6.1.1). Catalysed by aspartate aminotransferase: Alide2_3161.
* Mercaptopyruvate => Pyruvate. Mercaptopyruvate + Thioredoxin <=> Hydrogen sulfide + Pyruvate + Thioredoxin disulfide (R03105, EC 2.8.1.2). Catalysed by thiosulfate/3-mercaptopyruvate sulfurtransferase: Alide2_2119, Alide2_3776.
* L-Cysteine <=> Mercaptopyruvate. L-Cysteine + 2-Oxoglutarate <=> Mercaptopyruvate + Glutamate (R00896, EC 2.6.1.1). Catalysed by aspartate aminotransferase: Alide2_3161.
* L-Cysteate <=> 3-Sulfopyruvate. L-Cysteate + 2-Oxoglutarate <=> 3-Sulfopyruvate + L-Glutamate (R02433, EC 2.6.1.1). Catalysed by aspartate aminotransferase: Alide2_3161.
* L-Cystine => Thiocysteine. L-Cystine + H2O <=> Pyruvate + Ammonia + Thiocysteine (R02408, EC 4.4.1.13). Catalysed by cysteine-S-conjugate beta-lyase: Alide2_2862.
* L-Serine => Dehydroalanine. L-Serine <=> Dehydroalanine + H2O (R00590, EC 4.3.1.17). Catalysed by L-serine dehydratase: Alide2_0122.
* O-Phospho-L-serine <=> 3-Phosphonooxypyruvate. O-Phospho-L-serine + 2-Oxoglutarate <=> 3-Phosphonooxypyruvate + L-Glutamate (R04173, EC 2.6.1.52). Catalysed by phosphoserine aminotransferase: Alide2_1980.
* 3-Phosphonooxypyruvate <=> 3-Phospho-D-glycerate. 3-Phospho-D-glycerate + NAD+ <=> 3-Phosphonooxypyruvate + NADH + H+ (R01513, EC 1.1.1.95). Catalysed by D-3-phosphoglycerate dehydrogenase / 2-oxoglutarate reductase: Alide2_0294, Alide2_0912, Alide2_2365.
* O-Phospho-L-serine => L-Cysteine. O-Phospho-L-serine + Hydrogen sulfide <=> L-Cysteine + Orthophosphate (R07274, EC 2.5.1.47). Catalysed by cysteine synthase: Alide2_3503, Alide2_3580, Alide2_4091.
* O-Acetyl-L-serine => S-Sulfo-L-cysteine. O-Acetyl-L-serine + Thiosulfate <=> S-Sulfo-L-cysteine + Acetate (R03132, EC 2.5.1.144). Catalysed by S-sulfo-L-cysteine synthase (O-acetyl-L-serine-dependent): Alide2_1635.
* (2R)-3-Sulfolactate <=> 3-Sulfopyruvate. (2R)-3-Sulfolactate + NAD+ <=> 3-Sulfopyruvate + NADH + H+ (R07136, EC 1.1.1.37). Catalysed by malate dehydrogenase: Alide2_2216.

Name of this pathway: Cysteine and methionine metabolism - Alicycliphilus denitrificans K601
KEGG pathway adk00270
Class: Metabolism > Amino acid metabolism

## Modules complete in this genome
* Cysteine biosynthesis, serine => cysteine (M00021)
